One subsystem of Psychrobacter_sp__A19_bc63__testmultiplegenomes_RAST_fbamodel_SEED_model (TheMEMOLab/SalmonMicrobialGenomeAtlas_SMGA), a genome-scale metabolic model of Psychrobacter sp.: 9 reactions and 9 genes.
The model file names no subsystems; reactions are grouped by the subsystem or pathway that their identifiers have in BiGG, VMH, KEGG or MetaCyc, so a group may be only a fragment of its pathway.

1. D ribulose 5 phosphate formate lyase L 3 4 dihydroxybutan 2 one 4 phosphate forming, EC 4.1.99.12
   D-Ribulose5-phosphate => Formate + H+ + 3-4-dihydroxy-2-butanone4-phosphate  (cytosol_0)
   Genes: Psychrobacter_sp._A19_bc63__testmultiplegenomes.RAST.CDS.3680 or Psychrobacter_sp._A19_bc63__testmultiplegenomes.RAST.CDS.897 or Psychrobacter_sp._A19_bc63__testmultiplegenomes.RAST.CDS.3679

2. 5 amino 6 D ribitylaminouracil butanedionetransferase, EC 2.5.1.78
   4--1-D-Ribitylamino-5-aminouracil + 3-4-dihydroxy-2-butanone4-phosphate => 2 H2O + Phosphate + H+ + 6-7-Dimethyl-8--1-D-ribityllumazine  (cytosol_0)
   Genes: Psychrobacter_sp._A19_bc63__testmultiplegenomes.RAST.CDS.3315

3. 6 7 Dimethyl 8 1 D ribityllumazine 6 7 dimethyl 8 1 D ribityllumazine 2 3 butanediyltransferase, EC 2.5.1.9
   H+ + 2 6-7-Dimethyl-8--1-D-ribityllumazine => Riboflavin + 4--1-D-Ribitylamino-5-aminouracil  (cytosol_0)
   Genes: Psychrobacter_sp._A19_bc63__testmultiplegenomes.RAST.CDS.3512

4. ATP:riboflavin 5'-phosphotransferase, EC 2.7.1.26
   ATP + Riboflavin <=> ADP + FMN + H+  (cytosol_0)
   Genes: Psychrobacter_sp._A19_bc63__testmultiplegenomes.RAST.CDS.2775

5. ATP:FMN adenylyltransferase, EC 2.7.7.2
   ATP + FMN => PPi + FAD  (cytosol_0)
   Genes: Psychrobacter_sp._A19_bc63__testmultiplegenomes.RAST.CDS.2775

6. GTP 7 8 8 9 dihydrolase diphosphate forming, EC 3.5.4.25
   3 H2O + GTP => PPi + Formate + 3 H+ + 2,5-Diamino-6-(5'-phosphoribosylamino)-4-pyrimidineone  (cytosol_0)
   Genes: Psychrobacter_sp._A19_bc63__testmultiplegenomes.RAST.CDS.3680 or Psychrobacter_sp._A19_bc63__testmultiplegenomes.RAST.CDS.3679 or Psychrobacter_sp._A19_bc63__testmultiplegenomes.RAST.CDS.897 or Psychrobacter_sp._A19_bc63__testmultiplegenomes.RAST.CDS.211

7. 2 5 Diamino 6 hydroxy 4 5 phosphoribosylamino pyrimidine 2 aminohydrolase, EC 3.5.4.26
   H2O + H+ + 2,5-Diamino-6-(5'-phosphoribosylamino)-4-pyrimidineone => NH3 + 5-Amino-6--5-phosphoribosylaminouracil  (cytosol_0)
   Genes: Psychrobacter_sp._A19_bc63__testmultiplegenomes.RAST.CDS.3514 or Psychrobacter_sp._A19_bc63__testmultiplegenomes.RAST.CDS.3513

8. 5-amino-6-(5-phosphoribitylamino)uracil:NADP+ 1'-oxidoreductase, EC 1.1.1.193
   NADP + 5-Amino-6--5-phosphoribitylaminouracil <=> NADPH + H+ + 5-Amino-6--5-phosphoribosylaminouracil  (cytosol_0)
   Genes: Psychrobacter_sp._A19_bc63__testmultiplegenomes.RAST.CDS.3514 or Psychrobacter_sp._A19_bc63__testmultiplegenomes.RAST.CDS.3513

9. 2,5-diamino-6-ribitylamino-4(3H)-pyrimidinone 5'-phosphate deaminase, EC 3.5.4.-
   H2O + H+ + 2,5-diamino-6-ribitylamino-4(3H)-pyrimidinone 5'-phosphate => NH3 + 5-Amino-6--5-phosphoribitylaminouracil  (cytosol_0)
   Genes: Psychrobacter_sp._A19_bc63__testmultiplegenomes.RAST.CDS.3514 or Psychrobacter_sp._A19_bc63__testmultiplegenomes.RAST.CDS.3513

Genes: Psychrobacter_sp._A19_bc63__testmultiplegenomes.RAST.CDS.3680, Psychrobacter_sp._A19_bc63__testmultiplegenomes.RAST.CDS.897, Psychrobacter_sp._A19_bc63__testmultiplegenomes.RAST.CDS.3679, Psychrobacter_sp._A19_bc63__testmultiplegenomes.RAST.CDS.2775, Psychrobacter_sp._A19_bc63__testmultiplegenomes.RAST.CDS.211, Psychrobacter_sp._A19_bc63__testmultiplegenomes.RAST.CDS.3315, Psychrobacter_sp._A19_bc63__testmultiplegenomes.RAST.CDS.3512, Psychrobacter_sp._A19_bc63__testmultiplegenomes.RAST.CDS.3514, Psychrobacter_sp._A19_bc63__testmultiplegenomes.RAST.CDS.3513

Subsystem: Riboflavin metabolism